Galactose Metabolism (SMP0404711)

Organism: Bacteroides ovatus ATCC 8483
Category: Metabolite Pathway / Metabolic
Propagated by homology from SMP0000841

Summary:
Galactose can be synthesized through two pathways: melibiose degradation involving an alpha galactosidase and lactose degradation involving a beta galactosidase. Melibiose is first transported inside the cell through the melibiose:Li+/Na+/H+ symporter. Once inside the cell, melibiose is degraded through alpha galactosidase into an alpha-D-galactose and a beta-D-glucose. The beta-D-glucose is phosphorylated by a glucokinase to produce a beta-D-glucose-6-phosphate which can spontaneously be turned into a alpha D glucose 6 phosphate. This alpha D-glucose-6-phosphate is metabolized into a glucose -1-phosphate through a phosphoglucomutase-1. The glucose -1-phosphate is transformed into a uridine diphosphate glucose through UTP--glucose-1-phosphate uridylyltransferase. The product, uridine diphosphate glucose, can undergo a reversible reaction in which it can be turned into uridine diphosphategalactose through an UDP-glucose 4-epimerase. Galactose can also be produced by lactose degradation involving a lactose permease to uptake lactose from the environment and a beta-galactosidase to turn lactose into Beta-D-galactose. Beta-D-galactose can also be uptaken from the environment through a galactose proton symporter. Galactose is degraded through the following process: Beta-D-galactose is introduced into the cytoplasm through a galactose proton symporter, or it can be synthesized from an alpha lactose that is introduced into the cytoplasm through a lactose permease. Alpha lactose interacts with water through a beta-galactosidase resulting in a beta-D-glucose and beta-D-galactose. Beta-D-galactose is isomerized into D-galactose. D-Galactose undergoes phosphorylation through a galactokinase, hence producing galactose 1 phosphate. On the other side of the pathway, a gluose-1-phosphate (product of the interaction of alpha-D-glucose 6-phosphate with a phosphoglucomutase resulting in a alpha-D-glucose-1-phosphate, an isomer of Glucose 1-phosphate, or an isomer of Beta-D-glucose 1-phosphate) interacts with UTP and a hydrogen ion in order to produce a uridine diphosphate glucose. This is followed by the interaction of galactose-1-phosphate with an established amount of uridine diphosphate glucose through a galactose-1-phosphate uridylyltransferase, which in turn output a glucose-1-phosphate and a uridine diphosphate galactose. The glucose -1-phosphate is transformed into a uridine diphosphate glucose through UTP--glucose-1-phosphate uridylyltransferase. The product, uridine diphosphate glucose, can undergo a reversible reaction in which it can be turned into uridine diphosphategalactose through an UDP-glucose 4-epimerase, and so the cycle can keep going as long as more lactose or galactose is imported into the cell